One subsystem of soybeangeorge (diCenzo-Lab/011_2023_Soybean_FBA), a genome-scale metabolic model of an organism or community that the file does not name: 6 reactions and 40 genes.
The model file names no subsystems; reactions are grouped by the subsystem or pathway that their identifiers have in BiGG, VMH, KEGG or MetaCyc, so a group may be only a fragment of its pathway.

1. NAD+ phosphohydrolase
   NAD c + H2O => 2 H+ + Beta-nicotinamide D-ribonucleotide + AMP  (cytosol)
   Genes: GN7V-43267 or GN7V-64801 or GN7V-65185 or GN7V-65201 or GN7V-66322 or GN7V-66737 or GN7V-66864 or GN7V-66881 or GN7V-66905 or GN7V-41469 or GN7V-42032 or GN7V-42049 or GN7V-42526 or GN7V-42929 or GN7V-43389 or GN7V-44283 or GN7V-44671 or GN7V-44698 or GN7V-48534 or GN7V-49658 or GN7V-49923 or GN7V-51401 or GN7V-51997 or GN7V-53226 or GN7V-53947 or GN7V-55222 or GN7V-55516 or GN7V-55631 or GN7V-55724 or GN7V-55761 or GN7V-56122 or GN7V-56133 or GN7V-57343 or GN7V-57560 or GN7V-58090 or GN7V-58403 or GN7V-59684 or GN7V-60786 or GN7V-60814 or GN7V-62248

2. Nicotinamide D-ribonucleotide phosphoribohydrolase
   H2O + Beta-nicotinamide D-ribonucleotide => H+ + nicotinamide + D-ribofuranose 5-phosphate  (cytosol)

3. RXN-8442
   H+ + nicotinate + D-ribulose 1-phosphate => phosphate + β-D-ribosylnicotinate  (cytosol)

4. rxn02401
   ATP + β-D-ribosylnicotinate => H+ + ADP + NICOTINATE NUCLEOTIDE c  (cytosol)

5. Nicotinamide ribonucleotide phosphohydrolase
   H2O + Beta-nicotinamide D-ribonucleotide => phosphate + 1-(Beta-D ribofuranosyl)nicotinamide  (cytosol)

6. nicotinamide-β-riboside hydrolase
   H2O + 1-(Beta-D ribofuranosyl)nicotinamide => H+ + D-ribofuranose + nicotinamide  (cytosol)

Subsystem: pyridine nucleotide cycling (plants)